Path2Models BMID000000140549: Carbon fixation in photosynthetic organisms
Organism: Shewanella frigidimarina (strain NCIMB 400)
21 reactions and 41 genes.
The model assigns no subsystems; reactions are grouped by the KEGG pathway of their KEGG reaction, so a group may be only a fragment of its pathway. Arrows are two-way because the pipeline did not curate directions.

1. D-fructose-1,6-bisphosphate D-glyceraldehyde-3-phosphate-lyase (glycerone-phosphate-forming) (MNXR2184_i), EC 4.1.2.13
   D-fructofuranose 1,6-bisphosphate(4-) <=> D-glyceraldehyde 3-phosphate + glycerone phosphate  (intracellular)
   Genes: fba or MetaCyc_GIXS_674_MONOMER
   KEGG R01068, R01070

2. D-glyceraldehyde-3-phosphate:NAD+ oxidoreductase (phosphorylating) (MNXR2549_i), EC 1.2.1.12, 1.2.1.13, 1.2.1.59
   H(+) + NADH(2-) + 3-phosphonato-D-glyceroyl phosphate(4-) <=> D-glyceraldehyde 3-phosphate + NAD(+) + phosphate  (intracellular)
   Genes: epd or gap or SFRI_RS09980 or SFRI_RS20570 or MetaCyc_GIXS_672_MONOMER or MetaCyc_GIXS_2009_MONOMER or MetaCyc_GIXS_2011_MONOMER or MetaCyc_GIXS_4131_MONOMER
   KEGG R01061

3. D-glyceraldehyde-3-phosphate aldose-ketose-isomerase (MNXR5115_i), EC 5.3.1.1
   glycerone phosphate <=> D-glyceraldehyde 3-phosphate  (intracellular)
   Genes: tpiA or MetaCyc_GIXS_1026_MONOMER
   KEGG R01015

4. Sedoheptulose-7-phosphate:D-glyceraldehyde-3-phosphate glycolaldehyde transferase (MNXR56324_i), EC 2.2.1.1
   sedoheptulose 7-phosphate(2-) + D-glyceraldehyde 3-phosphate <=> D-xylulose 5-phosphate(2-) + D-ribose 5-phosphate  (intracellular)
   Genes: tkt or MetaCyc_GIXS_671_MONOMER
   KEGG R01641

5. D-ribose-5-phosphate aldose-ketose-isomerase (MNXR55894_i), EC 5.3.1.20, 5.3.1.6
   D-ribulose 5-phosphate(2-) <=> D-ribose 5-phosphate  (intracellular)
   Genes: rpiA or MetaCyc_GIXS_888_MONOMER
   KEGG R01056

6. D-Ribulose-5-phosphate 3-epimerase (MNXR4653_i), EC 5.1.3.1
   D-xylulose 5-phosphate(2-) <=> D-ribulose 5-phosphate(2-)  (intracellular)
   Genes: rpe or MetaCyc_GIXS_397_MONOMER
   KEGG R01529

7. ATP:D-ribulose-5-phosphate 1-phosphotransferase (MNXR8268_i), EC 2.7.1.19
   H(+) + D-ribulose 1,5-bisphosphate(4-) + ADP <=> D-ribulose 5-phosphate(2-) + ATP  (intracellular)
   Genes: SFRI_RS16965 or MetaCyc_GIXS_3404_MONOMER
   KEGG R01523

8. D-Fructose 6-phosphate:D-glyceraldehyde-3-phosphate glycolaldehyde transferase (MNXR35646_i), EC 2.2.1.1
   D-xylulose 5-phosphate(2-) + D-erythrose 4-phosphate(2-) <=> D-glyceraldehyde 3-phosphate + beta-D-fructofuranose 6-phosphate(2-)  (intracellular)
   Genes: tkt or MetaCyc_GIXS_671_MONOMER
   KEGG R01067, R01830

9. D-Xylulose 5-phosphate D-glyceraldehyde-3-phosphate-lyase (adding phosphate; acetyl-phosphate-forming) (MNXR5894_i), EC 4.1.2.22, 4.1.2.9
   H2O + acetyl phosphate(2-) + D-glyceraldehyde 3-phosphate <=> D-xylulose 5-phosphate(2-) + phosphate  (intracellular)
   Genes: SFRI_RS14985 or MetaCyc_GIXS_3011_MONOMER
   KEGG R01621

10. D-glyceraldehyde-3-phosphate:NADP+ oxidoreductase (phosphorylating) (MNXR2550_i), EC 1.2.1.13, 1.2.1.59
   H(+) + 3-phosphonato-D-glyceroyl phosphate(4-) + NADPH <=> NADP(+) + D-glyceraldehyde 3-phosphate + phosphate  (intracellular)
   Genes: epd or gap or SFRI_RS09980 or SFRI_RS20570
   KEGG R01063

11. (S)-Malate:NADP+ oxidoreductase(oxaloacetate-decarboxylating) (MNXR3471_i), EC 1.1.1.38, 1.1.1.39, 1.1.1.40, 4.1.1.3
   CO(2) + pyruvate + NADPH <=> NADP(+) + (S)-malate  (intracellular)
   Genes: SFRI_RS19295 or MetaCyc_GIXS_873_MONOMER or MetaCyc_GIXS_3875_MONOMER
   KEGG R00216

12. (S)-malate:NAD+ oxidoreductase (MNXR3464_i), EC 1.1.1.299, 1.1.1.37, 1.1.1.38
   H(+) + NADH(2-) + oxaloacetate <=> NAD(+) + (S)-malate  (intracellular)
   Genes: mdh or MetaCyc_GIXS_3287_MONOMER
   KEGG R00342

13. (S)-malate:NAD+ oxidoreductase (decarboxylating) (MNXR3470_i), EC 1.1.1.38, 1.1.1.39, 1.1.1.40, 4.1.1.3
   NAD(+) + (S)-malate <=> NADH(2-) + CO(2) + pyruvate  (intracellular)
   Genes: SFRI_RS04290 or SFRI_RS19295 or MetaCyc_GIXS_873_MONOMER
   KEGG R00214

14. ATP:oxaloacetate carboxy-lyase (transphosphorylating;phosphoenolpyruvate-forming) (MNXR4383_i), EC 4.1.1.49
   CO(2) + ADP + phosphoenolpyruvate <=> ATP + oxaloacetate  (intracellular)
   Genes: SFRI_RS00520 or ppc or MetaCyc_GIXS_104_MONOMER
   KEGG R00341

15. L-Aspartate:2-oxoglutarate aminotransferase (MNXR32641_i), EC 2.6.1.1
   oxaloacetate + L-glutamate <=> 2-oxoglutarate + L-aspartate(1-)  (intracellular)
   Genes: SFRI_RS10935 or SFRI_RS09805 or MetaCyc_GIXS_2096_MONOMER
   KEGG R00355

16. L-Alanine:2-oxoglutarate aminotransferase (MNXR32635_i), EC 2.6.1.2
   pyruvate + L-glutamate <=> 2-oxoglutarate + L-alanine zwitterion  (intracellular)
   Genes: SFRI_RS09805 or SFRI_RS02195 or ald or SFRI_RS10935 or MetaCyc_GIXS_1976_MONOMER
   KEGG R00258

17. phosphate:oxaloacetate carboxy-lyase (adding phosphate;phosphoenolpyruvate-forming) (MNXR4381_i), EC 4.1.1.31
   H(+) + oxaloacetate + phosphate <=> CO(2) + H2O + phosphoenolpyruvate  (intracellular)
   Genes: ppc or SFRI_RS00520
   KEGG R00345

18. (S)-malate:NADP+ oxidoreductase (MNXR3468_i), EC 1.1.1.299, 1.1.1.82
   H(+) + oxaloacetate + NADPH <=> NADP(+) + (S)-malate  (intracellular)
   Genes: mdh
   KEGG R00343

19. D-Fructose-1,6-bisphosphate 1-phosphohydrolase (MNXR39683_i), EC 3.1.3.11
   H2O + D-fructofuranose 1,6-bisphosphate(4-) <=> beta-D-fructofuranose 6-phosphate(2-) + phosphate  (intracellular)
   Genes: SFRI_RS02735 or MetaCyc_GIXS_554_MONOMER
   KEGG R00762, R04780

20. Sedoheptulose 1,7-bisphosphate D-glyceraldehyde-3-phosphate-lyase (MNXR2186_i), EC 4.1.2.-, 4.1.2.13
   D-erythrose 4-phosphate(2-) + glycerone phosphate <=> sedoheptulose 1,7-bisphosphate(4-)  (intracellular)
   Genes: fba
   KEGG R01829

21. ATP:3-phospho-D-glycerate 1-phosphotransferase (MNXR4189_i), EC 2.7.2.3
   3-phosphonato-D-glyceroyl phosphate(4-) + ADP <=> 3-phospho-D-glycerate + ATP  (intracellular)
   Genes: SFRI_RS03320 or MetaCyc_GIXS_673_MONOMER
   KEGG R01512